One subsystem of SRR9220406.asm1 (Gibbons-Lab/2021_microbiome_course_data), a genome-scale metabolic model of an organism or community that the file does not name: 5 reactions and 11 genes.
The model file names no subsystems; reactions are grouped by the subsystem or pathway that their identifiers have in BiGG, VMH, KEGG or MetaCyc, so a group may be only a fragment of its pathway.

- 4 Hydroxy 2 oxoglutarate ⇌ Glyoxylate + Pyruvate in the cytosol. 2-dehydro-3-deoxy-phosphogluconate aldolase (EC 4.1.3.16, 4.1.3.42), encoded by k141_138_29 or k141_139_239. Rhea 18169, 18170; KEGG R00470; MetaNetX MNXR97219.
- Glyoxylate + H2O + Nicotinamide adenine dinucleotide → 2 H+ + Nicotinamide adenine dinucleotide - reduced + Oxalate in the cytosol. Glyoxylate oxidase, encoded by k141_187_177. MetaNetX MNXR100304.
- Glycolate + O2 → Glyoxylate + Hydrogen peroxide in the cytosol. Glycolate oxidase (EC 1.1.3.15), encoded by k141_32_45 or (k141_32_43 and k141_32_44) or (k141_32_43 and k141_32_44 and k141_32_45). Rhea 25311, 25312; KEGG R00475; MetaNetX MNXR100338.
- (R)-3-Hydroxybutyryl-CoA ⇌ Crotonoyl-CoA + H2O in the cytosol. (3R)-3-Hydroxybutanoyl-CoA hydro-lyase (EC 4.2.1.55), encoded by k141_194_104 or k141_194_105 or k141_194_64. MetaNetX MNXR94890.
- 2-Hydroxy-3-oxopropanoate + H+ + Nicotinamide adenine dinucleotide phosphate - reduced → (R)-Glycerate + Nicotinamide adenine dinucleotide phosphate in the cytosol. Tartronate semialdehyde reductase (NADP), encoded by k141_155_3 or k141_168_110.

Genes: k141_138_29, k141_139_239, k141_187_177, k141_32_45, k141_32_43, k141_32_44, k141_194_104, k141_194_105, k141_194_64, k141_155_3, k141_168_110

Subsystem: Glyoxylate and dicarboxylate metabolism